# Cardiolipin Biosynthesis CL(a-13:0/a-15:0/i-14:0/i-12:0) (SMP0044116, PW045020)

Organism: Homo sapiens
Category: Metabolite Pathway / Disease

## Description
Cardiolipin (CL) is an important component of the inner mitochondrial membrane where it constitutes about 20% of the total lipid composition. It is essential for the optimal function of numerous enzymes that are involved in mitochondrial energy metabolism. (Wikipedia) Cardiolipin biosynthesis occurs mainly in the mitochondria, but there also exists an alternative synthesis route for CDP-diacylglycerol that takes place in the endoplasmic reticulum. This second route may supplement this pathway. All membrane-localized enzymes are coloured dark green in the image. First, dihydroxyacetone phosphate (or glycerone phosphate) from glycolysis is used by the cytosolic enzyme glycerol-3-phosphate dehydrogenase [NAD(+)] to synthesize sn-glycerol 3-phosphate. Second, the mitochondrial outer membrane enzyme glycerol-3-phosphate acyltransferase esterifies an acyl-group to the sn-1 position of sn-glycerol 3-phosphate to form 1-acyl-sn-glycerol 3-phosphate (lysophosphatidic acid or LPA). Third, the enzyme 1-acyl-sn-glycerol-3-phosphate acyltransferase converts LPA into phosphatidic acid (PA or 1,2-diacyl-sn-glycerol 3-phosphate) by esterifying an acyl-group to the sn-2 position of the glycerol backbone. PA is then transferred to the inner mitochondrial membrane to continue cardiolipin synthesis. Fourth, magnesium-dependent phosphatidate cytidylyltransferase catalyzes the conversion of PA into CDP-diacylglycerol. Fifth, CDP-diacylglycerol--glycerol-3-phosphate 3-phosphatidyltransferase synthesizes phosphatidylglycerophosphate (PGP). Sixth, phosphatidylglycerophosphatase and protein-tyrosine phosphatase dephosphorylates PGP to form phosphatidylglycerol (PG). Last, cardiolipin synthase catalyzes the synthesis of cardiolipin by transferring a phosphatidyl group from a second CDP-diacylglycerol to PG. It requires a divalent metal cation cofactor. Newly synthesized cardiolipins undergo remodeling, a process carried out by the enzyme tafazzin. A mutated tafazzin gene disrupts this post-synthetic remodeling and causes Barth syndrome (BTHS), an X-linked human disease (PMID: 16973164). BTHS patients seem to lack acyl specificity and consequently, many potential cardiolipin species can exist (PMID: 16226238).

## Proteins
Phosphatidate cytidylyltransferase 2 (CDS2, O95674); Cardiolipin synthase (CRLS1, Q9UJA2); CDP-diacylglycerol--glycerol-3-phosphate 3-phosphatidyltransferase, mitochondrial (PGS1, Q32NB8); Glycerol-3-phosphate acyltransferase 1, mitochondrial (GPAM, Q9HCL2); Glycerol-3-phosphate dehydrogenase [NAD(+)], cytoplasmic (GPD1, P21695); Phosphatidylglycerophosphatase and protein-tyrosine phosphatase 1 (PTPMT1, Q8WUK0); 1-acyl-sn-glycerol-3-phosphate acyltransferase epsilon (AGPAT5, Q9NUQ2)

## Metabolites
Anteisopentadecanoyl-CoA; Anteisotridecanoyl-CoA; CDP-DG(a-13:0/a-15:0); CDP-DG(i-14:0/i-12:0); CL(a-13:0/a-15:0/i-14:0/i-12:0); Coenzyme A; Cytidine monophosphate; Cytidine triphosphate; Dihydroxyacetone phosphate; Glycerol 3-phosphate; Hydrogen Ion; LPA(a-13:0/0:0); NAD; NADH; PA(a-13:0/a-15:0); PG(a-13:0/a-15:0); PGP(a-13:0/a-15:0); Phosphate; Pyrophosphate; Water

## Reactions
1. NADH + Dihydroxyacetone phosphate + Hydrogen Ion => NAD + Glycerol 3-phosphate; catalysed by Glycerol-3-phosphate dehydrogenase [NAD(+)], cytoplasmic (GPD1)
2. Anteisotridecanoyl-CoA + Glycerol 3-phosphate => Coenzyme A + LPA(a-13:0/0:0); catalysed by Glycerol-3-phosphate acyltransferase 1, mitochondrial (GPAM)
3. Anteisopentadecanoyl-CoA + LPA(a-13:0/0:0) => Coenzyme A + PA(a-13:0/a-15:0); catalysed by 1-acyl-sn-glycerol-3-phosphate acyltransferase epsilon (AGPAT5)
4. Cytidine triphosphate + PA(a-13:0/a-15:0) => CDP-DG(a-13:0/a-15:0) + Pyrophosphate; catalysed by Phosphatidate cytidylyltransferase 2 (CDS2); EC 2.7.7.41
5. CDP-DG(a-13:0/a-15:0) + Glycerol 3-phosphate => Cytidine monophosphate + PGP(a-13:0/a-15:0); catalysed by CDP-diacylglycerol--glycerol-3-phosphate 3-phosphatidyltransferase, mitochondrial (PGS1); EC 2.7.8.5
6. Water + PGP(a-13:0/a-15:0) => PG(a-13:0/a-15:0) + Phosphate; catalysed by Phosphatidylglycerophosphatase and protein-tyrosine phosphatase 1 (PTPMT1)
7. PG(a-13:0/a-15:0) + CDP-DG(i-14:0/i-12:0) => Cytidine monophosphate + CL(a-13:0/a-15:0/i-14:0/i-12:0); catalysed by Cardiolipin synthase (CRLS1)

## Linked pathways
Glycolysis via Dihydroxyacetone phosphate

## References
PMID 16678169, PMID 21173190, PMID 22409430, PMID 18238778, PMID 16460752, PMID 24549054, PMID 7772607, PMID 14702039, PMID 17974005